AGORA2 Enterococcus faecalis B1874: Peptide metabolism
Organism: Enterococcus faecalis B1874
18 reactions and 2 genes.

1. Hydrolysis of L-alanyl-L-aspartate (ALAASP1c), EC 3.4.11.23
   L-alanyl-L-aspartate + H2O <=> L-alanine + L-aspartate  (cytosol)
   Genes: S9O_RS14795 or S9O_RS08825
   MetaNetX MNXR63966

2. Hydrolysis of L-alanyl-L-glutamine (ALAGLN1c), EC 3.4.11.23
   L-alanyl-L-glutamine + H2O <=> L-alanine + L-glutamine  (cytosol)
   Genes: S9O_RS14795 or S9O_RS08825
   MetaNetX MNXR63967

3. Hydrolysis of L-alanyl-L-glutamate (ALAGLU1c), EC 3.4.11.23
   L-alanyl-L-glutamate + H2O <=> L-alanine + L-glutamate  (cytosol)
   Genes: S9O_RS14795 or S9O_RS08825
   MetaNetX MNXR46338

4. Hydrolysis of L-alanylglycine (ALAGLY1c), EC 3.4.11.23
   L-alanylglycine + H2O <=> L-alanine + Glycine  (cytosol)
   Genes: S9O_RS14795 or S9O_RS08825
   MetaNetX MNXR63968

5. Hydrolysis of L-alanyl-L-histidine (ALAHIS1c), EC 3.4.11.23
   L-alanyl-L-histidine + H2O <=> L-alanine + L-histidine  (cytosol)
   Genes: S9O_RS14795 or S9O_RS08825
   MetaNetX MNXR63969

6. Hydrolysis of L-alanyl-L-leucine (ALALEU1c), EC 3.4.11.23
   L-alanyl-L-leucine + H2O <=> L-alanine + L-leucine  (cytosol)
   Genes: S9O_RS14795 or S9O_RS08825
   MetaNetX MNXR14387

7. Hydrolysis of L-alanyl-L-threonine (ALATHR1c), EC 3.4.11.23
   L-alanyl-L-threonine + H2O <=> L-alanine + L-threonine  (cytosol)
   Genes: S9O_RS14795 or S9O_RS08825
   MetaNetX MNXR80879

8. Hydrolysis of L-methionyl-L-alanine (METALA1c), EC 3.4.11.23
   H2O + L-methionyl-L-alanine <=> L-alanine + L-methionine  (cytosol)
   Genes: S9O_RS14795 or S9O_RS08825
   MetaNetX MNXR80876

9. Hydrolysis of Glycyl-L-methionine (GLYMET1c), EC 3.4.11.23
   Glycyl-L-methionine + H2O <=> Glycine + L-methionine  (cytosol)
   Genes: S9O_RS14795 or S9O_RS08825
   MetaNetX MNXR63965

10. Hydrolysis of Glycyl-L-asparagine (GLYASN1c), EC 3.4.11.23
   Glycyl-L-asparagine + H2O <=> L-asparagine + Glycine  (cytosol)
   Genes: S9O_RS14795 or S9O_RS08825
   MetaNetX MNXR63971

11. Hydrolysis of Glycyl-L-aspartate (GLYASP1c), EC 3.4.11.23
   Glycyl-L-aspartate + H2O <=> L-aspartate + Glycine  (cytosol)
   Genes: S9O_RS14795 or S9O_RS08825
   MetaNetX MNXR63975

12. Hydrolysis of Glycyl-L-glutamine (GLYGLN1c), EC 3.4.11.23
   Glycyl-L-glutamine + H2O <=> L-glutamine + Glycine  (cytosol)
   Genes: S9O_RS14795 or S9O_RS08825
   MetaNetX MNXR63972

13. Hydrolysis of Glycyl-L-glutamate (GLYGLU1c), EC 3.4.11.23
   Glycyl-L-glutamate + H2O <=> L-glutamate + Glycine  (cytosol)
   Genes: S9O_RS14795 or S9O_RS08825
   MetaNetX MNXR63973

14. Hydrolysis of Glycylleucine (GLYLEUHYDROc), EC 3.4.11.2
   Glycylleucine + H2O <=> Glycine + L-leucine  (cytosol)
   Genes: S9O_RS14795 or S9O_RS08825
   MetaNetX MNXR100349

15. Hydrolysis of Glycylphenylalanine (GLYPHEHYc), EC 3.4.11.2
   Glycylphenylalanine + H2O <=> Glycine + L-phenylalanine  (cytosol)
   Genes: S9O_RS14795 or S9O_RS08825
   MetaNetX MNXR100357

16. Hydrolysis of Prolylglycine (GLYPROPRO1c), EC 3.4.13.18
   Glycylproline + H2O <=> Glycine + L-proline  (cytosol)
   Genes: S9O_RS14795 or S9O_RS08825
   MetaNetX MNXR100360

17. Hydrolysis of Glycyl-L-tyrosine (GLYTYR1c), EC 3.4.11.23
   Glycyl-L-tyrosine + H2O <=> Glycine + L-tyrosine  (cytosol)
   Genes: S9O_RS14795 or S9O_RS08825
   MetaNetX MNXR29607

18. Gly-Cys aminopeptidase (AMPTASEGC)
   Gly-Cys + H2O => L-cysteine + Glycine  (cytosol)
   Genes: S9O_RS14795 or S9O_RS08825
   MetaNetX MNXR29604